One subsystem of Model Exported from COBRA Toolbox (emilpaulitz/PCM), a genome-scale metabolic model of an organism or community that the file does not name: 8 reactions and 10 genes.

reaction | equation | compartment | EC | gene rule | PMID
alpha-D-Glucose 6-phosphate ketol-isomerase | alpha-D-Glucose 6-phosphate <=> 2 H+, proton + beta-D-glucose 6-phosphate | chloroplast | 5.3.1.9, 5.1.3.15 | ATShahdara_4G31530 | -
D-xylulose-5-phosphate:thiamin diphosphate glycolaldehydetransferase; | ThPP, Thiamine pyrophosphate + 2 H+, proton + Xylulose 5-phosphate <=> Glyceraldehyde 3-phosphate + alpha,beta-Dihydroxyethyl-TPP | chloroplast | 2.2.1.1 | ATShahdara_2G43280 or ATShahdara_3G56120 | -
sedoheptulose-7-phosphate:D-glyceraldehyde-3-phosphate glyceronetransferase | 2 H+, proton + Glyceraldehyde 3-phosphate + Sedoheptulose 7-phosphate <=> D-Fructose 6-phosphate + Erythrose 4-phosphate | chloroplast | 2.2.1.2 | ATShahdara_5G21240 | -
alpha-D-Glucose 6-phosphate ketol-isomerase | alpha-D-Glucose 6-phosphate <=> D-Fructose 6-phosphate | chloroplast | 5.3.1.9 | ATShahdara_4G31530 | -
D-sedoheptulose-7-phosphate:thiamin diphosphate glycolaldehydetransferase | ThPP, Thiamine pyrophosphate + 2 H+, proton + Sedoheptulose 7-phosphate <=> D-Ribose 5-phosphate + alpha,beta-Dihydroxyethyl-TPP | chloroplast | 2.2.1.1 | ATShahdara_2G43280 or ATShahdara_3G56120 | -
D-ribose-5-phosphate aldose-ketose-isomerase | D-Ribose 5-phosphate <=> Ribulose 5-phosphate | chloroplast | 5.3.1.6 | ATShahdara_3G13940 | -
D-Ribulose-5-phosphate 3-epimerase | Ribulose 5-phosphate <=> Xylulose 5-phosphate | chloroplast | 5.1.3.1 | ATShahdara_5G60000 | -
beta-D-glucose-6-phosphate:NADP+ 1-oxoreductase | NADP+ + beta-D-glucose 6-phosphate => NADPH + H+, proton + Glucono-delta-lactone-6-phosphate | chloroplast | 1.1.1.49 | ATShahdara_1G18130 or ATShahdara_1G32530 or ATShahdara_5G20950 or ATShahdara_5G36050 | -

Genes: ATShahdara_3G13940, ATShahdara_5G60000, ATShahdara_1G18130, ATShahdara_1G32530, ATShahdara_5G20950, ATShahdara_5G36050, ATShahdara_4G31530, ATShahdara_2G43280, ATShahdara_3G56120, ATShahdara_5G21240

Subsystem: Oxidative phosphate pentose cycle